Pantothenate and CoA biosynthesis in an organism or community that the file does not name
Subsystem of 1224745.3.PATRIC.KEGGprot.bhi (csbl/cdifficile_diet_interactions), a genome-scale metabolic model of an organism or community that the file does not name. It holds 14 reactions and 13 genes.
The model file names no subsystems; reactions are grouped by the subsystem or pathway that their identifiers have in BiGG, VMH, KEGG or MetaCyc, so a group may be only a fragment of its pathway.
Identifiers like cdf:CD630_01880 are KEGG genes, often of other species, which seem to stand in for this genome's matching genes.

- Pantoate + NADP ⇌ NADPH + H+ + 2-Dehydropantoate in the cytosol. (R)-Pantoate:NADP+ 2-oxidoreductase (EC 1.1.1.169), encoded by cdf:CD630_01880.
- 3-Methyl-2-oxobutanoate + H2O + 5-10-Methylenetetrahydrofolate ⇌ 2-Dehydropantoate + Tetrahydrofolate in the cytosol. 3-CH3-2-OXOBUTANOATE-OH-CH3-XFER-RXN (EC 2.1.2.11), encoded by cdc:CD196_1385 or cdf:CD630_15130.
- apo-ACP + CoA ⇌ Adenosine 3-5-bisphosphate + ACP in the cytosol. CoA:apo-[acyl-carrier-protein] pantetheinephosphotransferase (EC 2.7.8.-, 2.7.8.7), encoded by cdc:CD196_3256.
- Pantetheine + ATP ⇌ Phosphopantetheine + ADP + H+ in the cytosol. ATP:pantothenate 4'-phosphotransferase (EC 2.7.1.33, 2.7.1.34), encoded by cdc:CD196_3346.
- ATP + Phosphopantetheine → PPi + Dephospho-CoA in the cytosol. Pantetheine-Phosphate Adenylyltransferase (EC 2.7.7.3), encoded by cdf:CD630_25580.
- Dephospho-CoA + ATP → ADP + CoA + H+ in the cytosol. Dephospho-Coa Kinase (EC 2.7.1.24), encoded by cdc:CD196_0987 or svi:Svir_25920.
- N-Pantothenoylcysteine + ATP ⇌ ADP + H+ + (R)-4'-Phosphopantothenoyl-L-cysteine in the cytosol. ATP:pantothenate 4'-phosphotransferase (EC 2.7.1.33), encoded by cdc:CD196_3346.
- (R)-4'-Phosphopantothenoyl-L-cysteine + H+ → Phosphopantetheine + CO2 in the cytosol. N-[(R)-4'-Phosphopantothenoyl]-L-cysteine carboxy-lyase (EC 4.1.1.36), encoded by cdf:CD630_25870 or gac:GACE_1883.
- 2 Pyruvate + H+ → CO2 + ALCTT in the cytosol. Acetolactate Synthase (EC 2.2.1.6), encoded by cdf:CD630_15660.
- ALCTT + NADPH + H+ ⇌ 2,3-Dihydroxy-isovalerate + NADP in the cytosol. 2,3-Dihydroxy-3-Methylbutanoate:Nadp+ Oxidoreductase (Isomerizing) (EC 1.1.1.86), encoded by cdc:CD196_1436.
- 2,3-Dihydroxy-isovalerate → H2O + 3-Methyl-2-oxobutanoate in the cytosol. 2,3-Dihydroxy-3-methylbutanoate hydro-lyase (EC 4.2.1.9), encoded by cdc:CD196_1884.
- H2O [cytosol] + ATP [cytosol] + PAN [extracellular] → ADP [cytosol] + Phosphate [cytosol] + H+ [cytosol] + PAN [cytosol]. ATP:pantothenate 4-phosphotransferase, no gene assigned.
- ATP + PAN ⇌ ADP + H+ + 4-phosphopantothenate in the cytosol. ATP:pantothenate 4'-phosphotransferase (EC 2.7.1.33), encoded by cdc:CD196_3346.
- 4-phosphopantothenate + CTP + L-Cysteine → PPi + CMP + 2 H+ + (R)-4'-Phosphopantothenoyl-L-cysteine in the cytosol. (R)-4'-Phosphopantothenate:L-Cysteine Ligase (EC 6.3.2.5), encoded by cdf:CD630_25870 or gac:GACE_1883.

Genes: cdc:CD196_0987, svi:Svir_25920, cdc:CD196_1436, cdc:CD196_1385, cdf:CD630_15130, cdf:CD630_25870, gac:GACE_1883, cdf:CD630_01880, cdc:CD196_1884, cdf:CD630_25580, cdc:CD196_3256, cdc:CD196_3346, cdf:CD630_15660